Lipopolysaccharide biosynthesis in Aeromonas veronii B565
Subsystem of AGORA 1.03 Aeromonas veronii B565, a genome-scale metabolic model of Aeromonas veronii B565. It holds 30 reactions and 19 genes.

1. 3-deoxy-D-manno-octulosonic-acid 8-phosphate synthease, reversible
   D-Arabinose 5-phosphate + H2O + Phosphoenolpyruvate <=> 3-Deoxy-D-manno-octulosonate 8-phosphate + phosphate  (cytosol)
   Genes: g.3886.peg.176

2. 3-deoxy-manno-octulosonate-8-phosphatase, EC 3.1.3.45
   H2O + 3-Deoxy-D-manno-octulosonate 8-phosphate => 3-Deoxy-D-manno-2-octulosonate + phosphate  (cytosol)
   Genes: g.3886.peg.2050

3. 3-deoxy-manno-octulosonate cytidylyltransferase, EC 2.7.7.38
   CTP + 3-Deoxy-D-manno-2-octulosonate => CMP-3-deoxy-D-manno-octulosonate + Diphosphate  (cytosol)
   Genes: g.3886.peg.1264 or g.3886.peg.2820

4. 3-deoxy-D-manno-octulosonic acid transferase
   CMP-3-deoxy-D-manno-octulosonate + KDO-lipid IV(A) <=> CMP + H+ + KDO(2)-lipid IV(A)  (cytosol)
   Genes: g.3886.peg.3637

5. Endotoxin Synthesis (lauroyl transferase), EC 2.3.1.241
   Dodecanoyl-ACP (n-C12:0ACP) + KDO(2)-lipid IV(A) => acyl carrier protein + KDO(2)-lipid IV(A) with laurate  (cytosol)
   Genes: g.3886.peg.3677

6. Endotoxin Synthesis (myristoyl transferase), EC 2.3.1.243
   KDO(2)-lipid IV(A) with laurate + Myristoyl-ACP (n-C14:0ACP) => acyl carrier protein + KDO(2)-lipid (A)  (cytosol)
   Genes: g.3886.peg.385 or g.3886.peg.495

7. heptosyltransferase I (LPS core synthesis), EC 2.4
   ADP-L-glycero-D-manno-heptose + KDO(2)-lipid (A) => ADP + H+ + heptosyl-kdo2-lipidA  (cytosol)
   Genes: unknown gene

8. heptosyltransferase II (LPS core synthesis), EC 2
   ADP-L-glycero-D-manno-heptose + heptosyl-kdo2-lipidA => ADP + H+ + heptosyl-heptosyl-kdo2-lipidA  (cytosol)
   Genes: g.3886.peg.3795 or g.3886.peg.3997 or g.3886.peg.2046

9. LPS heptose kinase I (LPS core synthesis)
   ATP + heptosyl-heptosyl-kdo2-lipidA => ADP + H+ + phospho-heptosyl-heptosyl-kdo2-lipidA  (cytosol)
   Genes: unknown gene

10. heptosyltransferase III (LPS core synthesis)
   ADP-L-glycero-D-manno-heptose + phospho-heptosyl-heptosyl-kdo2-lipidA => ADP + H+ + heptosyl-phospho-heptosyl-heptosyl-kdo2-lipidA  (cytosol)
   Genes: unknown gene

11. LPS heptose kinase II (LPS core synthesis)
   ATP + heptosyl-phospho-heptosyl-heptosyl-kdo2-lipidA => ADP + H+ + phospho-heptosyl-phospho-heptosyl-heptosyl-kdo2-lipidA  (cytosol)
   Genes: unknown gene

12. 3-deoxy-D-manno-octulosonic acid transferase III (LPS core biosynthesis)
   CMP-3-deoxy-D-manno-octulosonate + phospho-heptosyl-phospho-heptosyl-heptosyl-kdo2-lipidA => CMP + H+ + kdo-phospho-heptosyl-phospho-heptosyl-heptosyl-kdo2-lipidA  (cytosol)
   Genes: unknown gene

13. rhamnosyltransferase I (LPS core biosynthesis)
   dTDP-L-rhamnose + kdo-phospho-heptosyl-phospho-heptosyl-heptosyl-kdo2-lipidA => dTDP + H+ + inner core oligosaccharide lipid A (E coli)  (cytosol)
   Genes: unknown gene

14. glucosyltransferase I (LPS core synthesis)
   inner core oligosaccharide lipid A (E coli) + UDPglucose => glucosyl-inner core oligosaccharide lipid A + H+ + UDP  (cytosol)
   Genes: unknown gene

15. galactosyltransferase I (LPS core synthesis)
   glucosyl-inner core oligosaccharide lipid A + UDPglucose => galactosyl-glucosyl-inner core oligosaccharide lipid A + H+ + UDP  (cytosol)
   Genes: unknown gene

16. glucosyltransferase II (LPS core synthesis)
   galactosyl-glucosyl-inner core oligosaccharide lipid A + UDPglucose => glucosyl-galactosyl-glucosyl-inner core oligosaccharide lipid A + H+ + UDP  (cytosol)
   Genes: unknown gene

17. glucosyltransferase III (LPS core synthesis)
   glucosyl-galactosyl-glucosyl-inner core oligosaccharide lipid A + UDPglucose => glucosyl-glucosyl-galactosyl-glucosyl-inner core oligosaccharide lipid A + H+ + UDP  (cytosol)
   Genes: unknown gene

18. heptosyltransferase IV (LPS core synthesis), EC 2.4.1.56
   ADP-L-glycero-D-manno-heptose + glucosyl-glucosyl-galactosyl-glucosyl-inner core oligosaccharide lipid A => ADP + core oligosaccharide lipid A + H+  (cytosol)
   Genes: unknown gene

19. 3-deoxy-D-manno-octulosonic acid transferase, EC 2.4.99.12
   CMP-3-deoxy-D-manno-octulosonate + 2,3,23-Tetrakis(beta-hydroxymyristoyl)-D-glucosaminyl-1,6-beta-D-glucosamine 1,4-bisphosphate => CMP + H+ + KDO-lipid IV(A)  (cytosol)
   Genes: g.3886.peg.3637

20. sedoheptulose 7-phosphate isomerase (reversible)
   Sedoheptulose 7-phosphate <=> D-Glycero-D-manno-heptose 7-phosphate  (cytosol)
   Genes: unknown gene

21. D-glycero-D-manno-heptose 7-phosphate kinase
   ATP + D-Glycero-D-manno-heptose 7-phosphate => ADP + D-Glycero-D-manno-heptose 1,7-bisphosphate + H+  (cytosol)
   Genes: unknown gene

22. D-glycero-D-manno-heptose 1,7-bisphosphate phosphatase
   D-Glycero-D-manno-heptose 1,7-bisphosphate + H2O => D-Glycero-D-manno-heptose 1-phosphate + phosphate  (cytosol)
   Genes: g.3886.peg.3502

23. D-glycero-D-manno-hepose 1-phosphate adenyltransferase, EC 2.7.7.70
   ATP + D-Glycero-D-manno-heptose 1-phosphate + H+ => ADP-D-glycero-D-manno-heptose + Diphosphate  (cytosol)
   Genes: unknown gene

24. ADP-D-glycero-D-manno-heptose epimerase, EC 5.1.3.20
   ADP-D-glycero-D-manno-heptose => ADP-L-glycero-D-manno-heptose  (cytosol)
   Genes: g.3886.peg.3381

25. dTDP-4-dehydrorhamnose reductase, reversible
   dTDP-4-dehydro-6-deoxy-L-mannose(2-) + H+ + NADPH <=> dTDP-L-rhamnose + NADP+  (cytosol)
   Genes: g.3886.peg.590 or g.3886.peg.590

26. UDP-3-O-acetylglucosamine deacetylase, EC 3.5.1.108
   H2O + UDP-3-O-(3-hydroxytetradecanoyl)-N-acetylglucosamine => acetate + UDP-3-O-(3-hydroxytetradecanoyl)-D-glucosamine  (cytosol)
   Genes: g.3886.peg.2779

27. UDP-3-O-(3-hydroxymyristoyl)glucosamine acyltransferase, EC 2.3.1.191
   (R)-3-Hydroxytetradecanoyl-[acyl-carrier protein] + UDP-3-O-(3-hydroxytetradecanoyl)-D-glucosamine => acyl carrier protein + H+ + UDP-2,3-bis(3-hydroxytetradecanoyl)glucosamine  (cytosol)
   Genes: g.3886.peg.2825

28. Lipid A disaccaride synthase, EC 2.4.1.182
   2,3-Bis(3-hydroxytetradecanoyl)-beta-D-glucosaminyl 1-phosphate + UDP-2,3-bis(3-hydroxytetradecanoyl)glucosamine => H+ + Lipid A Disaccharide + UDP  (cytosol)
   Genes: g.3886.peg.2681

29. Tetraacyldisaccharide 4kinase, EC 2.7.1.130
   ATP + Lipid A Disaccharide => ADP + H+ + 2,3,23-Tetrakis(beta-hydroxymyristoyl)-D-glucosaminyl-1,6-beta-D-glucosamine 1,4-bisphosphate  (cytosol)
   Genes: g.3886.peg.1793

30. UDP-sugar hydrolase, EC 3.6.1.54
   H2O + UDP-2,3-bis(3-hydroxytetradecanoyl)glucosamine => 2 H+ + 2,3-Bis(3-hydroxytetradecanoyl)-beta-D-glucosaminyl 1-phosphate + UMP  (cytosol)
   Genes: g.3886.peg.1600

Genes: g.3886.peg.3381, g.3886.peg.3637, g.3886.peg.3677, g.3886.peg.385, g.3886.peg.495, g.3886.peg.3502, g.3886.peg.3795, g.3886.peg.3997, g.3886.peg.2046, g.3886.peg.1264, g.3886.peg.2820, g.3886.peg.2050, g.3886.peg.176, g.3886.peg.2681, g.3886.peg.590, g.3886.peg.1793, g.3886.peg.2825, g.3886.peg.2779, g.3886.peg.1600